One subsystem of Empty model structure (qLSLab/integrate), a genome-scale metabolic model of Homo sapiens: 5 reactions and 6 genes.
The model file names no subsystems; reactions are grouped by the subsystem or pathway that their identifiers have in BiGG, VMH, KEGG or MetaCyc, so a group may be only a fragment of its pathway.

- 3phosphoDglyceratec + NADc → 3phosphonooxypyruvatec + Hc + NADHc in the cytosol. PHGDH (EC 1.1.1.95), encoded by PHGDH.
- 3phosphonooxypyruvatec + glutamatec → AKGc + 3phosphoserinec in the cytosol. PSAT1 (EC 2.6.1.52), encoded by PSAT1.
- H2Oc + 3phosphoserinec → Pic + serinec in the cytosol. PSPH (EC 3.1.3.3), encoded by PSPH.
- serinec + THFc ⇌ glycinec + H2Oc + 5_10methyleneTHFc in the cytosol. cSHMT (EC 2.1.2.1), encoded by SHMT1.
- serinec → NH3c + pyruvatec in the cytosol. SDS (EC 4.3.1.15, 4.3.1.17, 4.3.1.19), encoded by SDS or SDSL.

Genes: PHGDH, PSAT1, PSPH, SHMT1, SDS, SDSL

Subsystem: Glycine and Serine Metabolism